# Carbon fixation in photosynthetic organisms - Dehalococcoides mccartyi DCMB5
KEGG pathway dmd00710
Organism: Dehalococcoides mccartyi DCMB5 (Prokaryotes > Bacteria > Chloroflexota > Dehalococcoides)
Derived from the reference map by orthology, which does not show that the pathway is active here.
Class: Metabolism > Energy metabolism

[Reductive pentose phosphate cycle (Calvin cycle) (module M00165, partly present)]
1) CO2 + D-Ribulose 1,5-bisphosphate => 3-Phospho-D-glycerate. Reaction R00024. No gene is listed for this step.
2) 3-Phospho-D-glycerate => 3-Phospho-D-glyceroyl phosphate. ATP + 3-Phospho-D-glycerate <=> ADP + 3-Phospho-D-glyceroyl phosphate (R01512, EC 2.7.2.3). Catalysed by phosphoglycerate kinase: pgk (dcmb_712).
3) 3-Phospho-D-glyceroyl phosphate => D-Glyceraldehyde 3-phosphate. D-Glyceraldehyde 3-phosphate + Orthophosphate + NAD+ <=> 3-Phospho-D-glyceroyl phosphate + NADH + H+ (R01061, EC 1.2.1.12). Catalysed by glyceraldehyde 3-phosphate dehydrogenase (phosphorylating): gap (dcmb_598).
4) D-Glyceraldehyde 3-phosphate <=> Glycerone phosphate (R01015, EC 5.3.1.1). Catalysed by triosephosphate isomerase (TIM): tpiA (dcmb_710).
5) D-Glyceraldehyde 3-phosphate + Glycerone phosphate => D-Fructose 1,6-bisphosphate. Reaction R01068. No gene is listed for this step.
6) D-Fructose 1,6-bisphosphate => D-Fructose 6-phosphate. Reaction R00762. No gene is listed for this step.
7) D-Fructose 6-phosphate + D-Glyceraldehyde 3-phosphate <=> D-Erythrose 4-phosphate + D-Xylulose 5-phosphate (R01067, EC 2.2.1.1). Catalysed by transketolase: tkt (dcmb_648).
8) D-Erythrose 4-phosphate + Glycerone phosphate => Sedoheptulose 1,7-bisphosphate. Reaction R01829. No gene is listed for this step.
9) From the product of step 7: D-Erythrose 4-phosphate + D-Fructose 6-phosphate => Sedoheptulose 7-phosphate + D-Glyceraldehyde 3-phosphate. Sedoheptulose 7-phosphate + D-Glyceraldehyde 3-phosphate <=> D-Erythrose 4-phosphate + D-Fructose 6-phosphate (R08575, EC 2.2.1.2). Catalysed by transaldolase: tal (dcmb_1267).
10) From the product of step 8: Sedoheptulose 1,7-bisphosphate => Sedoheptulose 7-phosphate. Reaction R01845. No gene is listed for this step.
11) Sedoheptulose 7-phosphate + D-Glyceraldehyde 3-phosphate <=> D-Ribose 5-phosphate + D-Xylulose 5-phosphate (R01641, EC 2.2.1.1). Catalysed by transketolase: tkt.
12) D-Ribose 5-phosphate <=> D-Ribulose 5-phosphate (R01056, EC 5.3.1.6). Catalysed by ribose 5-phosphate isomerase B: rpiB (dcmb_647).
13) From the product of step 11: D-Xylulose 5-phosphate => D-Ribulose 5-phosphate. D-Ribulose 5-phosphate <=> D-Xylulose 5-phosphate (R01529, EC 5.1.3.1). Catalysed by ribulose-phosphate 3-epimerase: rpe (dcmb_646).
14) D-Ribulose 5-phosphate => D-Ribulose 1,5-bisphosphate. Reaction R01523. No gene is listed for this step.

[Further reactions]
* Oxaloacetate => (S)-Malate. (S)-Malate + NAD+ <=> Oxaloacetate + NADH + H+ (R00342, EC 1.1.1.37). Catalysed by malate dehydrogenase: mdh (dcmb_462).
